One subsystem of iBM3063 (saranicolesousa/S4WC), a genome-scale metabolic model of Homo sapiens: 7 reactions and 6 genes.
The model file names no subsystems; reactions are grouped by the subsystem or pathway that their identifiers have in BiGG, VMH, KEGG or MetaCyc, so a group may be only a fragment of its pathway.

1. inositol-1,4,5-triphosphate 6-kinase, nucleus, EC 2.7.1.151
   1D-myo-inositol 1,4,5-trisphosphate + ATP => 1D-myo-inositol 1,4,5,6-tetrakisphosphate + ADP + H+  (nucleus)
   Genes: TRPM6
   Evidence: PMID 11956213
   Note: model.S(607,459) curated (PR #222);Added from model Yeast8.4.2, from metaDraft

2. inositol-1,4,5,6- tetrakisphosphate 3-kinase, nucleus, EC 2.7.1.151
   1D-myo-inositol 1,4,5,6-tetrakisphosphate + ATP => ADP + H+ + myo-inositol 1,3,4,5,6-pentakisphosphate  (nucleus)
   Genes: TRPM6
   Evidence: PMID 11956213
   Note: model.S(607,458) curated (PR #222);Added from model Yeast8.4.2, from metaDraft

3. inositol-1,3,4,5,6-pentakisphosphate 2-kinase, EC 2.7.1.158
   ATP + myo-inositol 1,3,4,5,6-pentakisphosphate => ADP + H+ + myo-inositol hexakisphosphate  (nucleus)
   Genes: INPP5A
   Evidence: PMID 10960485
   Note: model.S(607,456) curated (PR #222);Added from model Yeast8.4.2, from metaDraft

4. inositol-1,4,5-trisphosphate 3-kinase, nucleus, EC 2.7.1.151
   1D-myo-inositol 1,4,5-trisphosphate + ATP => 1D-myo-inositol 1,3,4,5-tetrakisphosphate + ADP + H+  (nucleus)
   Genes: TRPM6
   Evidence: PMID 11956213
   Note: model.S(607,460) curated (PR #222);Added from model Yeast8.4.2, from metaDraft

5. PI 3-P phosphatase (1-16:1, 2-16:1), cytoplasm, EC 3.1.3.-, 3.1.3.36, 3.1.3.64
   H2O + 1-phosphatidyl-1D-myo-inositol 3-phosphate (1-16:1, 2-16:1) => 2 H+ + phosphate + 1-phosphatidyl-1D-myo-inositol (1-16:1, 2-16:1)  (cytosol)
   Genes: CIDEA or AMY1A
   Evidence: PMID 22345606
   Note: model.S(601,1795) curated (PR #222);Added from model Yeast8.4.2, from metaDraft

6. Phosphatidylinositol-3,4,5-trisphosphate 3-phosphohydrolase, EC 3.1.3.67
   H2O + phosphatidylinositol-3,4,5-trisphosphate <=> phosphate + 1-phosphatidyl-D-myo-inositol 4,5-bisphosphate  (cytosol)
   Genes: FOXO3
   Note: Added from model iSM996, from metaDraft

7. phosphatidylinositol-3-phosphate 5-kinase, yeast-specfic
   ATP + 1-Phosphatidyl-1D-myo-inositol 3-phosphate => ADP + H+ + 1-Phosphatidyl-1D-myo-inositol 3,5-bisphosphate  (cytosol)
   Genes: DNAH1
   Note: Added from model iMT1026_v3, from metaDraft

Genes: INPP5A, TRPM6, CIDEA, AMY1A, FOXO3, DNAH1

Subsystem: Inositol phosphate metabolism